One subsystem of Path2Models BMID000000142118, a genome-scale metabolic model of Sinorhizobium meliloti GR4: 46 reactions and 37 genes.
The model assigns no subsystems; reactions are grouped by the KEGG pathway of their KEGG reaction, so a group may be only a fragment of its pathway. Arrows are two-way because the pipeline did not curate directions.

reaction | equation | compartment | EC | gene rule | PMID
succinyl-CoA:glycine C-succinyltransferase (decarboxylating) | H(+) + glycine + succinyl-CoA(5-) <=> CoA + CO(2) + 5-aminolevulinate | intracellular | 2.3.1.37 | C770_GR4Chr3127 | -
5-aminolevulinate hydro-lyase (adding 5-aminolevulinate and cyclizing; porphobilinogen-forming) | H(+) + 2 H2O + porphobilinogen(1-) <=> 2 5-aminolevulinate | intracellular | 4.2.1.24 | C770_GR4Chr1216 | -
(S)-4-Amino-5-oxopentanoate 4,5-aminomutase | 5-aminolevulinate <=> (S)-4-amino-5-oxopentanoic acid zwitterion | intracellular | 5.4.3.8 | C770_RS23445 [C770_GR4pC0942] | -
L-glutamate-semialdehyde: NADP+ oxidoreductase(L-glutamyl-tRNA(Glu)-forming) | H(+) + NADPH + L-glutamyl-tRNA(Glu) <=> (S)-4-amino-5-oxopentanoic acid zwitterion + NADP(+) + tRNA(Glu) | intracellular | 1.2.1.70 | C770_RS18665 [C770_GR4pB187] | -
R05812 | H(+) + cobalt-precorrin-6A + NADPH <=> NADP(+) + cobalt-dihydro-precorrin 6 | intracellular | 1.3.1.54 | C770_GR4Chr3049 | -
precorrin-6Y:NADP+ oxidoreductase | H(+) + H(+) + precorrin-6A + NADPH <=> NADP(+) + precorrin-6B | intracellular | 1.3.1.54 | C770_GR4Chr3049 | -
S-Adenosyl-L-methionine:1-precorrin-6Y C5,15-methyltransferase (C-12-decarboxylating) | 2 H(+) + CO(2) + precorrin-8X(7-) + 2 S-adenosyl-L-homocysteine <=> 2 S-adenosyl-L-methionine + precorrin-6B | intracellular | 2.1.1.132 | C770_GR4Chr3048 | -
coproporphyrinogen-III:S-adenosyl-L-methionine oxidoreductase(decarboxylating) | 2 CO(2) + 2 5'-deoxyadenosine + protoporphyrinogen(2-) + 2 L-methionine zwitterion <=> 2 S-adenosyl-L-methionine + coproporphyrinogen III(4-) | intracellular | 1.3.99.22 | C770_GR4Chr0382 or C770_RS22365 [C770_GR4pC0702] or C770_GR4Chr1882 | -
S-adenosyl-L-methionine:uroporphyrin-III C-methyltransferase | H(+) + 2 S-adenosyl-L-homocysteine + dihydrosirohydrochlorin <=> 2 S-adenosyl-L-methionine + uroporphyrinogen III(8-) | intracellular | 2.1.1.107 | C770_GR4Chr1488 or C770_RS28080 [C770_GR4pD0477] | -
S-adenosyl-L-methionine:cobalt-factor-II C20-methyltransferase | H(+) + S-adenosyl-L-homocysteine + cobalt-factor III <=> S-adenosyl-L-methionine + cobalt-sirohydrochlorin | intracellular | 2.1.1.151 | C770_GR4Chr3051 | -
R05809 | S-adenosyl-L-homocysteine + cobalt-precorrin 4 <=> S-adenosyl-L-methionine + cobalt-precorrin 3 | intracellular | 2.1.1.131 | C770_GR4Chr3050 | -
cobalt-precorrin-4 methyltransferase | H(+) + S-adenosyl-L-homocysteine + cobalt-precorrin 5 <=> S-adenosyl-L-methionine + cobalt-precorrin 4 | intracellular | 2.1.1.133 | C770_GR4Chr3047 | -
S-adenosyl-L-methionine:precorrin-4 C20-methyltransferase | H(+) + precorrin-3A(7-) + S-adenosyl-L-homocysteine <=> S-adenosyl-L-methionine + dihydrosirohydrochlorin | intracellular | 2.1.1.130 | C770_GR4Chr3051 | -
S-adenosyl-L-methionine:precorrin-3B C17-methyltransferase | 2 H(+) + precorrin-4(8-) + S-adenosyl-L-homocysteine <=> precorrin-3B(7-) + S-adenosyl-L-methionine | intracellular | 2.1.1.131 | C770_GR4Chr3050 | -
S-adenosyl-L-methionine:precorrin-4 C11 methyltransferase | H(+) + precorrin-5(8-) + S-adenosyl-L-homocysteine <=> precorrin-4(8-) + S-adenosyl-L-methionine | intracellular | 2.1.1.133 | C770_GR4Chr3047 | -
R05219 | 2 H(+) + precorrin-6A + S-adenosyl-L-homocysteine + acetate <=> precorrin-5(8-) + S-adenosyl-L-methionine + H2O | intracellular | 2.1.1.152 | C770_GR4Chr3054 | -
precorrin-3A,NADH:oxygen oxidoreductase (20-hydroxylating) | H(+) + NADH(2-) + precorrin-3A(7-) + dioxygen <=> precorrin-3B(7-) + H2O + NAD(+) | intracellular | 1.14.13.83 | C770_GR4Chr3053 | -
S-Adenosyl-L-methionine:uroporphyrin-III C-methyltransferase | H(+) + NADH(2-) + sirohydrochlorin <=> NAD(+) + dihydrosirohydrochlorin | intracellular | 1.3.1.76, 2.1.1.107 | C770_GR4Chr1488 or C770_RS28080 [C770_GR4pD0477] | -
Uroporphyrinogen-III carboxy-lyase | 4 H(+) + uroporphyrinogen III(8-) <=> 4 CO(2) + coproporphyrinogen III(4-) | intracellular | 4.1.1.37 | C770_GR4Chr3437 | -
Coproporphyrinogen:oxygen oxidoreductase(decarboxylating) | 2 H(+) + dioxygen + coproporphyrinogen III(4-) <=> 2 CO(2) + 2 H2O + protoporphyrinogen(2-) | intracellular | 1.3.3.3 | C770_GR4Chr1882 or C770_GR4Chr0382 or C770_RS22365 [C770_GR4pC0702] | -
Uroporphyrinogen I carboxy-lyase | 4 H(+) + uroporphyrinogen I <=> 4 CO(2) + coproporphyrinogen I | intracellular | 4.1.1.37 | C770_GR4Chr3437 | -
Hydroxymethylbilane hydro-lyase(cyclizing) | H2O + uroporphyrinogen III(8-) <=> preuroporphyrinogen(8-) | intracellular | 4.2.1.75 | C770_GR4Chr3218 | -
porphobilinogen:(4-[2-carboxyethyl]-3-[carboxymethyl]pyrrol-2-yl)methyltransferase (hydrolysing) | H2O + 4 porphobilinogen(1-) <=> 4 NH4(+) + preuroporphyrinogen(8-) | intracellular | 2.5.1.61, 4.2.1.24, 4.3.1.8 | C770_GR4Chr3217 | -
L-glutamate:tRNA(Glu) ligase (AMP-forming) | ATP + L-glutamate + tRNA(Glu) <=> diphosphate(3-) + AMP + L-glutamyl-tRNA(Glu) | intracellular | 6.1.1.17, 6.1.1.24 | C770_GR4Chr3031 | -
protoheme IX farnesyltransferase | H2O + heme b + Farnesyl diphosphate <=> diphosphate(3-) + ferroheme o | intracellular | 2.5.1.- | C770_GR4Chr0905 | -
R07412 | ferroheme o <=> heme a | intracellular | - | C770_GR4Chr1253 | -
R05222 | H(+) + GTP + adenosylcobinamide phosphate(1-) <=> diphosphate(3-) + adenosylcobinamide-GDP | intracellular | 2.7.7.62 | C770_GR4Chr2014 | -
R05223 | H(+) + GMP(3-) + adenosylcobalamin <=> adenosylcobinamide-GDP + alpha-ribazole | intracellular | 2.7.8.26 | C770_GR4Chr1939 | -
protoheme ferro-lyase (protoporphyrin-forming) | 2 H(+) + heme b <=> Fe(2+) + Protoporphyrin | intracellular | 4.99.1.1 | C770_GR4Chr2930 | -
S-Adenosyl-L-methionine:uroporphyrin-III C-methyltransferase | H(+) + 2 H(+) + siroheme <=> Fe(2+) + sirohydrochlorin | intracellular | 4.99.1.4 | C770_GR4Chr1488 or C770_RS28080 [C770_GR4pD0477] | -
Precorrin 8X 11,12-methylmutase | H(+) + precorrin-8X(7-) <=> hydrogenobyrinate | intracellular | 5.4.1.2 | C770_GR4Chr3052 | -
R05224 | 2 H2O + 2 ATP + 2 L-glutamine zwitterion + hydrogenobyrinate <=> 2 H(+) + 2 ADP + 2 L-glutamate + 2 phosphate + hydrogenobyrinate a,c-diamide | intracellular | 6.3.5.9 | C770_GR4Chr1999 | -
cobyrinate:L-glutamine amido-ligase (ADP-forming) | 2 H(+) + 2 ADP + 2 L-glutamate + 2 phosphate + cob(II)yrinic acid a,c diamide(4-) <=> cob(II)yrinate(6-) + 2 H2O + 2 ATP + 2 L-glutamine zwitterion | intracellular | 6.3.5.11 | C770_GR4Chr1999 | -
R05814 | cob(II)yrinate(6-) <=> cobalt-precorrin-8X | intracellular | 5.4.1.2 | C770_GR4Chr3052 | -
R05225 | 4 H(+) + 4 ADP + adenosylcobyrate + 4 L-glutamate + 4 phosphate <=> adenosylcob(III)yrinate a,c-diamide + 4 H2O + 4 ATP + 4 L-glutamine zwitterion | intracellular | 6.3.5.10 | C770_GR4Chr2018 | -
ATP:cob(I)yrinic acid-a,c-diamide Cobeta-adenosyltransferase | H(+) + ATP + Cob(I)yrinate a,c diamide <=> adenosylcob(III)yrinate a,c-diamide + triphosphate(4-) | intracellular | 2.5.1.17 | C770_GR4Chr2011 | -
ATP:cobinamide Cobeta-adenosyltransferase | H(+) + cob(I)inamide + ATP <=> triphosphate(4-) + adenosylcobinamide | intracellular | 2.5.1.17 | C770_GR4Chr2011 | -
R05221 | H(+) + ADP + adenosylcobinamide phosphate(1-) <=> ATP + adenosylcobinamide | intracellular | 2.7.1.156 | C770_GR4Chr2014 | -
R06558 | H(+) + GTP + adenosylcobinamide <=> H(+) + GDP(2-) + adenosylcobinamide phosphate(1-) | intracellular | 2.7.1.156 | C770_GR4Chr2014 | -
adenosylcobyric acid:(R)-1-aminopropan-2-yl phosphate ligase | H(+) + ADP + adenosylcobinamide phosphate(1-) + phosphate <=> (R)-1-ammoniopropan-2-yl phosphate(1-) + ATP + adenosylcobyrate | intracellular | 6.3.1.10 | C770_GR4Chr1997 or C770_GR4Chr1998 | -
adenosylcobyric acid:(R)-1-aminopropan-2-ol ligase (ADP-forming) | H(+) + adenosylcobinamide + ADP + phosphate <=> (2R)-2-hydroxypropylammonium + ATP + adenosylcobyrate | intracellular | 6.3.1.10 | C770_GR4Chr1997 or C770_GR4Chr1998 | -
adenosylcobinamide amidohydrolase | H2O + adenosylcobinamide <=> (2R)-2-hydroxypropylammonium + adenosylcobyrate | intracellular | 3.5.1.90 | C770_GR4Chr1997 or C770_GR4Chr1998 | -
hydrogenobyrinic-acid-a,c-diamide:cobalt cobalt-ligase (ADP-forming) | H2O + ATP + Co(2+) + hydrogenobyrinate a,c-diamide <=> 3 H(+) + ADP + phosphate + cob(II)yrinic acid a,c diamide(4-) | intracellular | 6.6.1.2 | C770_GR4Chr2012 or C770_GR4Chr2783 or C770_GR4Chr2784 | -
cob(II)yrinic acid-a,c-diamide:FMN oxidoreductase | 2 H(+) + flavin mononucleotide + 2 Cob(I)yrinate a,c diamide <=> FMNH2 + 2 cob(II)yrinic acid a,c diamide(4-) | intracellular | 1.16.8.1 | C770_GR4Chr1804 | -
Nicotinate-nucleotide:dimethylbenzimidazole phospho-D-ribosyltransferase | H(+) + alpha-ribazole 5'-phosphate(2-) + nicotinate <=> 5,6-dimethylbenzimidazole + nicotinate beta-D-ribonucleotide | intracellular | 2.4.2.21 | C770_GR4Chr1938 | -
cobalt-precorrin 5A acylhydrolase | H(+) + acetaldehyde + Cobalt-precorrin 5B <=> 2 H(+) + H2O + cobalt-precorrin 5 | intracellular | 3.7.1.12 | C770_GR4Chr2001 | -

Subsystem: Porphyrin and chlorophyll metabolism